One subsystem of AGORA2 Lachnospiraceae bacterium 1 4 56FAA, a genome-scale metabolic model of Lachnospiraceae bacterium 1 4 56FAA, version 2.01: 3 reactions and 1 gene.
Reactions are grouped by the subsystem they have in other AGORA2 strains.

1. a-galactosidase (melibiose), EC 3.2.1.22
   H2O + Melibiose => D-Galactose + D-glucose  (cytoplasm)
   Genes: HMPREF0988_RS06445

2. a-galactosidase (stachyose), EC 3.2.1.22
   H2O + Stachyose <=> D-Galactose + Raffinose  (cytoplasm)
   Genes: HMPREF0988_RS06445

3. Raffinose galactohydrolase, EC 3.2.1.22
   H2O + Raffinose => D-Galactose + Sucrose  (cytoplasm)
   Genes: HMPREF0988_RS06445

Subsystem: Plant polysaccharide degradation